filtered-Reactions.tbl (DriesClose/Validation-PaRMMoSaHN): N10-formyl-tetrahydrofolate biosynthesis
Organism: an organism or community that the file does not name
6 reactions and 1 gene.

reaction | equation | compartment | EC | gene rule | PMID
rxn00684_c0: 5,6,7,8-Tetrahydrofolate:NAD+ oxidoreductase | NAD + Tetrahydrofolate <-> H+ + NADH + Dihydrofolate | cytosol | 1.5.1.3, 1.5.1.4 | NOEMGP_03860 | -
rxn00686_c0: 5,6,7,8-Tetrahydrofolate:NADP+ oxidoreductase | NADP + Tetrahydrofolate <-> H+ + NADPH + Dihydrofolate | cytosol | 1.5.1.3, 1.5.1.4 | NOEMGP_03860 | -
rxn01601_c0: Dihydrofolate:NAD+ oxidoreductase | NAD + Dihydrofolate <-> H+ + NADH + Folate | cytosol | 1.5.1.3, 1.5.1.4 | NOEMGP_03860 | -
rxn01602_c0: Dihydrofolate:NADP+ oxidoreductase | H+ + NADPH + Folate -> NADP + Dihydrofolate | cytosol | 1.5.1.3, 1.5.1.4 | NOEMGP_03860 | -
rxn12649_c0: 5,6,7,8-tetrahydrofolate:NADP+ oxidoreductase | 2 H+ + 2 NADPH + Folate -> 2 NADP + Tetrahydrofolate | cytosol | 1.5.1.3, 1.5.1.4 | NOEMGP_03860 | -
rxn14120_c0: 5,6,7,8-Tetrahydrofolate:NAD+ oxidoreductase | 2 H+ + 2 NADH + Folate -> 2 NAD + Tetrahydrofolate | cytosol | 1.5.1.3, 1.5.1.4 | NOEMGP_03860 | -